AGORA 1.03 Butyricimonas virosa DSM 23226: Miscellaneous
Organism: Butyricimonas virosa DSM 23226
3 reactions and 1 gene.

1. Carboxylic Acid Dissociation (H2CO3D)
   CO2 + H2O <=> H+ + Bicarbonate  (cytosol)

2. Inorganic Triphosphatase (PPA2), EC 3.6.1.25
   H2O + triphosphate(5-) => H+ + phosphate + Diphosphate  (cytosol)

3. Peroxidase (Multiple Substrates) (PRDX), EC 1.11.1.21, 1.11.1.6, 1.11.1.7
   Hydrogen peroxide + methanol => formaldehyde + 2 H2O  (cytosol)
   Genes: g.207074.CDS.732